One subsystem of 698955.3 (emmamglass/bacterialvaginosis_interactions), a genome-scale metabolic model of Gardnerella vaginalis 55152: 4 reactions and 4 genes.
The model file names no subsystems; reactions are grouped by the subsystem or pathway that their identifiers have in BiGG, VMH, KEGG or MetaCyc, so a group may be only a fragment of its pathway.
Identifiers like gvg:HMPREF0421_20633 are KEGG genes, often of other species, which seem to stand in for this genome's matching genes.

1. Pyruvate Formate Lyase, EC 2.3.1.54
   CoA + Pyruvate ⇌ Acetyl-CoA + Formate  (cytosol)
   Genes: gvg:HMPREF0421_20633

2. Glyoxalase Ii, EC 3.1.2.6
   (R)-S-Lactoylglutathione + H2O ⇌ GSH + D-Lactate + H+  (cytosol)
   Genes: hde:HDEF_2129

3. NTP:pyruvate O2-phosphotransferase, EC 2.7.1.40
   NTP + Pyruvate ⇌ NDP + Phosphoenolpyruvate + H+  (cytosol)
   Genes: gvh:HMPREF9231_0596

4. Phosphoenolpyruvate Carboxylase, EC 4.1.1.31
   H2O + CO2 + Phosphoenolpyruvate ⇌ Phosphate + Oxaloacetate + H+  (cytosol)
   Genes: gvh:HMPREF9231_0029

Subsystem: Pyruvate metabolism